Methionine Metabolism in Clostridium saccharoperbutylacetonicum N1 4 HMT
Subsystem of EMBL GEMs Clostridium saccharoperbutylacetonicum N1 4 HMT, a genome-scale metabolic model of Clostridium saccharoperbutylacetonicum N1 4 HMT. It holds 20 reactions and 23 genes.
The model file names no subsystems; reactions are grouped by the subsystem or pathway that their identifiers have in BiGG, VMH, KEGG or MetaCyc, so a group may be only a fragment of its pathway.

1. Homoserine O trans acetylase, EC 2.3.1.31
   Acetyl-CoA + L-Homoserine ⇌ CoA + O Acetyl L homoserine  (cytosol)
   Genes: WP_015391572.1 or WP_015395149.1 or WP_026106311.1

2. O acetylhomoserine  thiol  lyase, EC 2.5.1.49
   Hydrogen sulfide + O Acetyl L homoserine → Acetate + H+ + L-Homocysteine  (cytosol)
   Genes: WP_026106311.1

3. Cystathionine beta synthase, EC 4.2.1.22
   L-Homocysteine + L-Serine → L-Cystathionine + H2O  (cytosol)
   Genes: WP_015391525.1

4. Cystathionine g lyase, EC 4.4.1.1
   L-Cystathionine + H2O → 2-Oxobutanoate + L-Cysteine + Ammonium  (cytosol)
   Genes: WP_015391524.1

5. Cystathionine b-lyase, EC 4.4.1.8
   L-Cystathionine + H2O → L-Homocysteine + Ammonium + Pyruvate  (cytosol)
   Genes: WP_015390439.1 or WP_015392983.1

6. Homocysteine S-methyltransferase, EC 2.1.1.10
   S-Adenosyl-L-methionine + L-Homocysteine → S-Adenosyl-L-homocysteine + H+ + L-Methionine  (cytosol)
   Genes: WP_015392601.1 or WP_015393428.1

7. S-adenosylhomocysteine nucleosidase, EC 3.2.2.9
   S-Adenosyl-L-homocysteine + H2O → Adenine + S-Ribosyl-L-homocysteine  (cytosol)
   Genes: WP_015395629.1

8. S-ribosylhomocysteine cleavage enzyme, EC 4.4.1.21
   S-Ribosyl-L-homocysteine → 4,5-dihydroxy-2,3-pentanedione + L-Homocysteine  (cytosol)
   Genes: WP_015393937.1

9. 4,5-dihydroxy-2,3-pentanedione cyclization (spontaneous)
   4,5-dihydroxy-2,3-pentanedione → (2R,4S)-2-methyl-2,4-dihydroxydihydrofuran-3-one  (cytosol)
   Genes: none (spontaneous)

10. (2R,4S)-2-methyl-2,3,3,4-tetrahydroxytetrahydrofuran synthesis (spontaneous)
   H2O + (2R,4S)-2-methyl-2,4-dihydroxydihydrofuran-3-one → (2R,4S)-2-methyl-2,3,3,4-tetrahydroxytetrahydrofuran  (cytosol)
   Genes: none (spontaneous)

11. Methionine synthase, EC 2.1.1.13
   5-Methyltetrahydrofolate + L-Homocysteine → H+ + L-Methionine + 5,6,7,8-Tetrahydrofolate  (cytosol)
   Genes: WP_015391487.1 or WP_015391701.1 or WP_015391702.1 or WP_015392485.1 or WP_015394869.1 or WP_015394987.1

12. Methionine adenosyltransferase, EC 2.5.1.6
   ATP + H2O + L-Methionine → S-Adenosyl-L-methionine + Phosphate + Diphosphate  (cytosol)
   Genes: WP_015390754.1

13. Cytosine 5 methyltransferase, EC 2.1.1.37
   S-Adenosyl-L-methionine + Cytosine ⇌ S-Adenosyl-L-homocysteine + H+ + 5-Methylcytosine  (cytosol)

14. Methionine oxidation (spontaneous)
   Hydrogen peroxide + L-Methionine → H2O + L-Methionine Sulfoxide  (cytosol)
   Genes: none (spontaneous)

15. L-methionine-S-oxide reductase, EC 1.8.4.14
   L-Methionine Sulfoxide + Reduced thioredoxin → H2O + L-Methionine + Oxidized thioredoxin  (cytosol)
   Genes: WP_015390710.1 or WP_015394152.1 or (WP_015390710.1 and WP_015391824.1) or (WP_015390710.1 and WP_015394314.1) or (WP_015390710.1 and WP_015395267.1)

16. Methionine oxidation 2 (spontaneous)
   Hydrogen peroxide + L-Methionine → H2O + L-methionine-R-sulfoxide  (cytosol)
   Genes: none (spontaneous)

17. L-methionine-R-sulfoxide reductase, EC 1.8.4.14
   L-methionine-R-sulfoxide + Reduced thioredoxin → H2O + L-Methionine + Oxidized thioredoxin  (cytosol)
   Genes: WP_015394152.1

18. METS, EC 2.1.1.13
   5-Methyltetrahydrofolate + L-Homocysteine → L-Methionine + 5,6,7,8-Tetrahydrofolate  (cytosol)
   Genes: WP_015392485.1 or WP_015394869.1

19. Homoserine O-succinyltransferase, EC 2.3.1.46
   L-Homoserine + Succinyl-CoA → CoA + O-Succinyl-L-homoserine  (cytosol)
   Genes: WP_015391572.1

20. O-succinylhomoserine lyase (H2S), EC 2.5.1.48
   Hydrogen sulfide + O-Succinyl-L-homoserine → H+ + L-Homocysteine + Succinate  (cytosol)
   Genes: WP_026106311.1

Genes: WP_015395629.1, WP_026106311.1, WP_015391524.1, WP_015390439.1, WP_015392983.1, WP_015391525.1, WP_015392601.1, WP_015393428.1, WP_015391572.1, WP_015395149.1, WP_015390754.1, WP_015391487.1, WP_015391701.1, WP_015391702.1, WP_015392485.1, WP_015394869.1, WP_015394987.1, WP_015390710.1, WP_015394152.1, WP_015391824.1, WP_015394314.1, WP_015395267.1, WP_015393937.1